One subsystem of iML1515_TGECKO (SchubertP/DeleteriousGenes), a genome-scale metabolic model of Escherichia coli str. K-12 substr. MG1655: 12 reactions and 9 genes.

1. ATP phosphoribosyltransferase, EC 2.4.2.17
   ATP + 5-Phospho-alpha-D-ribose 1-diphosphate + 6.42639 ATP phosphoribosyltransferase → Diphosphate + 1-(5-Phosphoribosyl)-ATP + flux forward coupling for R_ATPPRT  (cytosol)
   Genes: hisG [b2019]
   Rhea 18473, 18474; KEGG R01071; MetaNetX MNXR96132

2. Phosphoribosyl-ATP pyrophosphatase, EC 3.6.1.31
   H2O + 1-(5-Phosphoribosyl)-ATP + 1.03588 Histidine biosynthesis bifunctional protein HisIE [Includes: Phosphoribosyl-AMP cyclohydrolase → H+ + Diphosphate + 1-(5-Phosphoribosyl)-AMP + flux forward coupling for R_PRATPP  (cytosol)
   Genes: hisI [b2026]
   Rhea 22828, 22829; KEGG R04035; MetaNetX MNXR103155

3. Phosphoribosyl-AMP cyclohydrolase, EC 3.5.4.19
   H2O + 1-(5-Phosphoribosyl)-AMP + 1.03588 Histidine biosynthesis bifunctional protein HisIE [Includes: Phosphoribosyl-AMP cyclohydrolase → 1-(5-Phosphoribosyl)-5-[(5-phosphoribosylamino)methylideneamino]imidazole-4-carboxamide + flux forward coupling for R_PRAMPC  (cytosol)
   Genes: hisI [b2026]
   Rhea 20049, 20050; KEGG R04037; MetaNetX MNXR103154

4. 1-(5-phosphoribosyl)-5-[(5-phosphoribosylamino)methylideneamino)imidazole-4-carboxamide isomerase, EC 5.3.1.16
   1-(5-Phosphoribosyl)-5-[(5-phosphoribosylamino)methylideneamino]imidazole-4-carboxamide + 2.64104 1-(5-phosphoribosyl)-5-[(5-phosphoribosylamino)methylideneamino] imidazole-4-carboxamide isomerase → 5-[(5-phospho-1-deoxyribulos-1-ylamino)methylideneamino]-1-(5-phosphoribosyl)imidazole-4-carboxamide + flux forward coupling for R_PRMICI  (cytosol)
   Genes: hisA [b2024]
   Rhea 15469, 15470; KEGG R04640; MetaNetX MNXR103169

5. Imidazole-glycerol-3-phosphate synthase, EC 2.4.2.-, 4.1.3.-
   L-Glutamine + 5-[(5-phospho-1-deoxyribulos-1-ylamino)methylideneamino]-1-(5-phosphoribosyl)imidazole-4-carboxamide + 1.31011 Imidazole glycerol phosphate synthase subunit HisH + 1.72161 Imidazole glycerol phosphate synthase subunit HisF → 5-Amino-1-(5-Phospho-D-ribosyl)imidazole-4-carboxamide + D-erythro-1-(Imidazol-4-yl)glycerol 3-phosphate + L-Glutamate + H+ + flux forward coupling for R_IG3PS  (cytosol)
   Genes: hisH [b2023] and hisF [b2025]
   Rhea 24793, 24794; KEGG R04558; MetaNetX MNXR100811

6. Imidazoleglycerol-phosphate dehydratase, EC 4.2.1.19
   D-erythro-1-(Imidazol-4-yl)glycerol 3-phosphate + 2.6924 Histidine biosynthesis bifunctional protein HisB [Includes: Histidinol-phosphatase → H2O + 3-(Imidazol-4-yl)-2-oxopropyl phosphate + flux forward coupling for R_IGPDH  (cytosol)
   Genes: hisB [b2022]
   Rhea 11040, 11041; KEGG R03457; MetaNetX MNXR100813

7. Histidinol-phosphate transaminase, EC 2.6.1.9
   L-Glutamate + 3-(Imidazol-4-yl)-2-oxopropyl phosphate + 4.14889 Histidinol-phosphate aminotransferase → 2-Oxoglutarate + L-Histidinol phosphate + flux forward coupling for R_HSTPT  (cytosol)
   Genes: hisC [b2021]
   Rhea 23744, 23745; KEGG R03243; MetaNetX MNXR95852

8. Histidinol-phosphatase, EC 3.1.3.15
   H2O + L-Histidinol phosphate + 2.6924 Histidine biosynthesis bifunctional protein HisB [Includes: Histidinol-phosphatase → L-Histidinol + Phosphate + flux forward coupling for R_HISTP  (cytosol)
   Genes: hisB [b2022]
   Rhea 14465, 14466; KEGG R03013; MetaNetX MNXR100642

9. Histidinol dehydrogenase, EC 1.1.1.23
   H2O + L-Histidinol + 2 NAD+ + 7.60667 Histidinol dehydrogenase → 3 H+ + L-Histidine + 2 NADH + flux forward coupling for R_HISTD  (cytosol)
   Genes: hisD [b2020]
   Rhea 20641, 20642; KEGG R01158; MetaNetX MNXR100587

10. 1-(5-phosphoribosyl)-5-[(5-phosphoribosylamino)methylideneamino)imidazole-4-carboxamide isomerase (rev), EC 5.3.1.16
   5-[(5-phospho-1-deoxyribulos-1-ylamino)methylideneamino]-1-(5-phosphoribosyl)imidazole-4-carboxamide + 2.93449 1-(5-phosphoribosyl)-5-[(5-phosphoribosylamino)methylideneamino] imidazole-4-carboxamide isomerase → 1-(5-Phosphoribosyl)-5-[(5-phosphoribosylamino)methylideneamino]imidazole-4-carboxamide + flux reverse coupling for R_PRMICI  (cytosol)
   Genes: hisA [b2024]
   Rhea 15469, 15470; KEGG R04640; MetaNetX MNXR103169

11. Phosphoribosylpyrophosphate synthetase, EC 2.7.6.1
   ATP + Alpha-D-Ribose 5-phosphate + 1.23419 Ribose-phosphate pyrophosphokinase → AMP + H+ + 5-Phospho-alpha-D-ribose 1-diphosphate + flux forward coupling for R_PRPPS  (cytosol)
   Genes: prs [b1207]
   MetaNetX MNXR103215

12. Phosphoribosylpyrophosphate synthetase (rev), EC 2.7.6.1
   AMP + H+ + 5-Phospho-alpha-D-ribose 1-diphosphate + 1.37132 Ribose-phosphate pyrophosphokinase → ATP + Alpha-D-Ribose 5-phosphate + flux reverse coupling for R_PRPPS  (cytosol)
   Genes: prs [b1207]
   MetaNetX MNXR103215

Subsystem: Histidine Metabolism